A KEGG organism pathway
Organism: Alpha proteobacterium HIMB59 (Prokaryotes > Bacteria > Alphaproteobacteria > unclassified Pelagibacteraceae) (part 5 of 5)
Projected from a reference pathway through KEGG orthologs, so not all of it need apply to this organism.

Further reactions
  Cellobiose <=> D-Glucose. Cellobiose + H2O <=> 2 D-Glucose (R00306, EC 3.2.1.21). Catalysed by beta-glucosidase: HIMB59_00005470.
  Cellodextrin <=> Cellobiose. Cellodextrin + (n-2) H2O <=> (n-2) D-Glucose + Cellobiose (R02887, EC 3.2.1.21). Catalysed by beta-glucosidase: HIMB59_00005470.
  beta-D-Glucoside <=> D-Glucose. beta-D-Glucoside + H2O <=> D-Glucose + ROH (R03527, EC 3.2.1.21). Catalysed by beta-glucosidase: HIMB59_00005470.
  D-Glucuronolactone <=> D-Glucarate. D-Glucuronolactone + NAD+ + 2 H2O <=> D-Glucarate + NADH + H+ (R02957, EC 1.2.1.3). Catalysed by aldehyde dehydrogenase (NAD+): HIMB59_00011230.
  2,5-Dioxopentanoate <=> 2-Oxoglutarate. 2,5-Dioxopentanoate + NAD+ + H2O <=> 2-Oxoglutarate + NADH + H+ (R11768, EC 1.2.1.-). Catalysed by alpha-ketoglutaric semialdehyde dehydrogenase: HIMB59_00001340.
  O-Succinyl-L-homoserine <=> L-Homocysteine. O-Succinyl-L-homoserine + Hydrogen sulfide <=> L-Homocysteine + Succinate (R01288, EC 2.5.1.-). Catalysed by O-succinylhomoserine sulfhydrylase: HIMB59_00008420.
  Indole-3-acetaldehyde <=> Indole-3-acetate. Indole-3-acetaldehyde + NAD+ + H2O <=> Indole-3-acetate + NADH + H+ (R02678, EC 1.2.1.3). Catalysed by aldehyde dehydrogenase (NAD+): HIMB59_00011230.
  3-Hydroxyanthranilate <=> Cinnavalininate. 2 3-Hydroxyanthranilate + 4 Oxygen <=> Cinnavalininate + 2 Superoxide + 2 Hydrogen peroxide + 2 H+ (R02670, EC 1.11.1.21). Catalysed by catalase-peroxidase: HIMB59_00001760.
  Nicotinate D-ribonucleotide <=> Nicotinate. Nicotinate D-ribonucleotide + Diphosphate + ADP + Orthophosphate <=> Nicotinate + 5-Phospho-alpha-D-ribose 1-diphosphate + ATP + H2O + H+ (R01724, EC 6.3.4.21). Catalysed by nicotinate phosphoribosyltransferase: HIMB59_00015310.
  Nicotinate D-ribonucleotide <=> Deamino-NAD+. Deamino-NAD+ + H2O <=> AMP + Nicotinate D-ribonucleotide (R03004, EC 3.6.1.9). Catalysed by nucleoside triphosphate diphosphatase: HIMB59_00011810.
  NAD+ <=> NADP+. ATP + NAD+ <=> ADP + NADP+ (R00104, EC 2.7.1.23). Catalysed by NAD+ kinase: HIMB59_00014720.
  NAD+ <=> NADP+. NADPH + NAD+ + H+ <=> NADP+ + NADH + H+ (R13176, EC 7.1.1.1). Catalysed by proton-translocating NAD(P)+ transhydrogenase subunit alpha: HIMB59_00008240, HIMB59_00008250; proton-translocating NAD(P)+ transhydrogenase subunit beta: HIMB59_00008260.
  dGDP <=> dGTP. dGTP + Pyruvate <=> dGDP + Phosphoenolpyruvate (R01858, EC 2.7.1.40). Catalysed by pyruvate kinase: HIMB59_00008200.
  dGDP <=> dGMP. ATP + dGMP <=> ADP + dGDP (R02090, EC 2.7.4.8). Catalysed by guanylate kinase: HIMB59_00014430.
  2-(alpha-D-Mannosyl)-3-phosphoglycerate <=> 2-O-(alpha-D-Mannosyl)-D-glycerate. 2-(alpha-D-Mannosyl)-3-phosphoglycerate + H2O <=> 2-O-(alpha-D-Mannosyl)-D-glycerate + Orthophosphate (R05790, EC 3.1.3.70). Catalysed by mannosyl-3-phosphoglycerate phosphatase: HIMB59_00001210.
  GDP-mannose <=> GDP-L-gulose (R07672, EC 5.1.3.18). Catalysed by GDP-D-mannose 3', 5'-epimerase: HIMB59_00002780.
  GDP-L-gulose <=> GDP-L-galactose (R07673, EC 5.1.3.-). Catalysed by GDP-D-mannose 3', 5'-epimerase: HIMB59_00002780.
  L-Alanine <=> Pyruvate. L-Alanine + NAD+ + H2O <=> Pyruvate + Ammonia + NADH + H+ (R00396, EC 1.4.1.1). Catalysed by alanine dehydrogenase: HIMB59_00008070.
  L-Alanine <=> D-Alanine (R00401, EC 5.1.1.1). Catalysed by alanine racemase: HIMB59_00013440.
  Formate <=> CO2. Formate + NAD+ <=> H+ + CO2 + NADH (R00519, EC 1.17.1.9). Catalysed by formate dehydrogenase major subunit: HIMB59_00009930; formate dehydrogenase beta subunit: HIMB59_00009920.
  Formyl-CoA + Oxalate <=> Oxalyl-CoA + Formate. Formyl-CoA + Oxalate <=> Formate + Oxalyl-CoA (R07290, EC 2.8.3.16). Catalysed by formyl-CoA transferase: HIMB59_00013810.
  D-Arginine <=> 5-Guanidino-2-oxopentanoate. D-Arginine + 2-Oxo acid <=> 5-Guanidino-2-oxopentanoate + D-Amino acid (R02924, EC 2.6.1.21). Catalysed by D-alanine transaminase: HIMB59_00011690.
  Indole <=> L-Tryptophan. L-Serine + Indole <=> L-Tryptophan + H2O (R00674, EC 4.2.1.20). Catalysed by tryptophan synthase alpha chain: HIMB59_00005970; tryptophan synthase beta chain: HIMB59_00005980; tryptophan synthase beta chain: HIMB59_00010600.
  Pyridoxal phosphate <=> Pyridoxamine phosphate. Pyridoxamine phosphate + H2O + Oxygen <=> Pyridoxal phosphate + Ammonia + Hydrogen peroxide (R00277, EC 1.4.3.5). Catalysed by pyridoxamine 5'-phosphate oxidase: HIMB59_00009790.
  Pyridoxamine phosphate <=> Pyridoxamine. ATP + Pyridoxamine <=> ADP + Pyridoxamine phosphate (R02493, EC 2.7.1.35). Catalysed by pyridoxine kinase: HIMB59_00002860.
  O-Phospho-L-serine <=> L-Cysteine. O-Phospho-L-serine + Hydrogen sulfide <=> L-Cysteine + Orthophosphate (R07274, EC 2.5.1.47). Catalysed by cysteine synthase: HIMB59_00004060.
  Thymine <=> Thymidine. Thymidine + Orthophosphate <=> Thymine + 2-Deoxy-D-ribose 1-phosphate (R01570, EC 2.4.2.2). Catalysed by purine/pyrimidine-nucleoside phosphorylase: HIMB59_00011910.
  dTTP <=> dTMP. dTTP + H2O <=> dTMP + Diphosphate (R11323, EC 3.6.1.9, 3.6.1.-). Catalysed by nucleoside triphosphate diphosphatase: HIMB59_00011810; nucleoside triphosphate pyrophosphatase: HIMB59_00003770.
  3-Hydroxypimeloyl-CoA <=> 3-Oxopimeloyl-CoA. 3-Hydroxypimeloyl-CoA + NAD+ <=> 3-Oxopimeloyl-CoA + NADH + H+ (R05305, EC 1.1.1.35). Catalysed by 3-hydroxyacyl-CoA dehydrogenase: HIMB59_00005790.
  Biotin <=> Biotinyl-5'-AMP. ATP + Biotin <=> Diphosphate + Biotinyl-5'-AMP (R01074, EC 6.3.4.15). Catalysed by BirA family transcriptional regulator, biotin operon repressor / biotin---[acetyl-CoA-carboxylase] ligase: HIMB59_00012680.
  Biotinyl-5'-AMP <=> Holo-[carboxylase]. Biotinyl-5'-AMP + Apo-[carboxylase] <=> AMP + Holo-[carboxylase] (R05145, EC 6.3.4.15). Catalysed by BirA family transcriptional regulator, biotin operon repressor / biotin---[acetyl-CoA-carboxylase] ligase: HIMB59_00012680.
  Allantoate <=> (S)-Ureidoglycine. Allantoate + H2O <=> (S)-Ureidoglycine + Ammonia + CO2 (R02423, EC 3.5.3.9). Catalysed by allantoate deiminase: HIMB59_00001740.
  4a-Hydroxytetrahydrobiopterin <=> Dihydrobiopterin. 4a-Hydroxytetrahydrobiopterin <=> Dihydrobiopterin + H2O (R04734, EC 4.2.1.96). Catalysed by 4a-hydroxytetrahydrobiopterin dehydratase: HIMB59_00003320.
  Naringenin <=> Naringenin 7-O-beta-D-glucoside. Naringenin 7-O-beta-D-glucoside + H2O <=> Naringenin + beta-D-Glucose (R13081, EC 3.2.1.21). Catalysed by beta-glucosidase: HIMB59_00005470.
  (2R)-3-Sulfolactate <=> 3-Sulfopyruvate. (2R)-3-Sulfolactate + NADP+ <=> 3-Sulfopyruvate + NADPH + H+ (R07137, EC 1.1.1.338). Catalysed by (2R)-3-sulfolactate dehydrogenase (NADP+): HIMB59_00001300.
  (S)-4-Hydroxymandelonitrile <=> Dhurrin. Dhurrin + H2O <=> (S)-4-Hydroxymandelonitrile + beta-D-Glucose (R10035, EC 3.2.1.21). Catalysed by beta-glucosidase: HIMB59_00005470.
  Methylamine <=> N-Methyl-L-glutamate. Methylamine + L-Glutamate <=> Ammonia + N-Methyl-L-glutamate (R01586, EC 2.1.1.21). Catalysed by methylamine---glutamate N-methyltransferase subunit A: HIMB59_00013220, HIMB59_00013290; methylamine---glutamate N-methyltransferase subunit B: HIMB59_00013210, HIMB59_00013280; methylamine---glutamate N-methyltransferase subunit C: HIMB59_00013200, HIMB59_00013270.
  N-Methyl-L-glutamate <=> Formaldehyde. N-Methyl-L-glutamate + Acceptor + H2O <=> L-Glutamate + Formaldehyde + Reduced acceptor (R00609, EC 1.5.99.5). Catalysed by methylglutamate dehydrogenase subunit B: HIMB59_00013320; methylglutamate dehydrogenase subunit C: HIMB59_00013310; methylglutamate dehydrogenase subunit D: HIMB59_00013300.
  Trimethylamine N-oxide <=> Dimethylamine. Trimethylamine N-oxide <=> Dimethylamine + Formaldehyde (R02512, EC 4.1.2.32). Catalysed by trimethylamine-oxide aldolase: HIMB59_00013390.
  Trimethylamine <=> Trimethylamine N-oxide. Trimethylamine + NADPH + H+ + Oxygen <=> Trimethylamine N-oxide + NADP+ + H2O (R05623, EC 1.14.13.148). Catalysed by trimethylamine monooxygenase: HIMB59_00013340.
  5-Oxoproline <=> L-Glutamate. ATP + 5-Oxoproline + 2 H2O <=> ADP + Orthophosphate + L-Glutamate (R00251, EC 3.5.2.9). Catalysed by 5-oxoprolinase (ATP-hydrolysing) subunit A: HIMB59_00005850; 5-oxoprolinase (ATP-hydrolysing) subunit C: HIMB59_00005830.
  D-Tagatose 6-phosphate <=> D-Tagatose 1,6-bisphosphate. D-Tagatose 6-phosphate + ATP <=> D-Tagatose 1,6-bisphosphate + ADP (R03236, EC 2.7.1.11). Catalysed by ATP-dependent phosphofructokinase / diphosphate-dependent phosphofructokinase: HIMB59_00006390.
  myo-Inositol 4-phosphate <=> myo-Inositol. myo-Inositol 4-phosphate + H2O <=> myo-Inositol + Orthophosphate (R01186, EC 3.1.3.25). Catalysed by myo-inositol-1(or 4)-monophosphatase: HIMB59_00000510.
  Glycerone <=> Glycerone phosphate. Phosphoenolpyruvate + Glycerone <=> Pyruvate + Glycerone phosphate (R01012, EC 2.7.1.121). Catalysed by phosphoenolpyruvate---glycerone phosphotransferase subunit DhaK: HIMB59_00006980; phosphoenolpyruvate---glycerone phosphotransferase subunit DhaL: HIMB59_00006970.
  Agmatine <=> N-Carbamoylputrescine. Agmatine + H2O <=> N-Carbamoylputrescine + Ammonia (R01416, EC 3.5.3.12). Catalysed by agmatine deiminase: HIMB59_00000130.
  N-Carbamoylputrescine <=> Putrescine. N-Carbamoylputrescine + H2O <=> Putrescine + CO2 + Ammonia (R01152, EC 3.5.1.53). Catalysed by N-carbamoylputrescine amidase: HIMB59_00000120.
  4-Aminobutyraldehyde <=> 4-Aminobutanoate. 4-Aminobutyraldehyde + NADP+ + H2O <=> 4-Aminobutanoate + NADPH + H+ (R01986, EC 1.2.1.3). Catalysed by aldehyde dehydrogenase (NAD+): HIMB59_00011230.
  4-Aminobutyraldehyde <=> 4-Aminobutanoate. 4-Aminobutyraldehyde + NAD+ + H2O <=> 4-Aminobutanoate + NADH + H+ (R02549, EC 1.2.1.19, 1.2.1.3). Catalysed by aldehyde dehydrogenase (NAD+): HIMB59_00011230; aminobutyraldehyde dehydrogenase: HIMB59_00011380.
  3'-Phosphoadenylyl sulfate <=> Adenylyl sulfate. 3'-Phosphoadenylyl sulfate + H2O <=> Adenylyl sulfate + Orthophosphate (R00508, EC 3.1.3.7). Catalysed by 3'(2'), 5'-bisphosphate nucleotidase: HIMB59_00002020.
  Galactitol <=> D-Tagatose. Galactitol + NAD+ <=> D-Tagatose + NADH + H+ (R02928, EC 1.1.1.16). Catalysed by galactitol 2-dehydrogenase / sorbitol dehydrogenase: HIMB59_00005670.
  sn-Glycerol 3-phosphate <=> Glycerone phosphate. sn-Glycerol 3-phosphate + NAD+ <=> Glycerone phosphate + NADH + H+ (R00842, EC 1.1.1.94). Catalysed by glycerol-3-phosphate dehydrogenase (NAD(P)+): HIMB59_00002410, HIMB59_00002530.
  sn-Glycerol 3-phosphate <=> Glycerone phosphate. sn-Glycerol 3-phosphate + NADP+ <=> Glycerone phosphate + NADPH + H+ (R00844, EC 1.1.1.94). Catalysed by glycerol-3-phosphate dehydrogenase (NAD(P)+): HIMB59_00002410, HIMB59_00002530.
  sn-Glycerol 3-phosphate <=> Glycerol. ATP + Glycerol <=> ADP + sn-Glycerol 3-phosphate (R00847, EC 2.7.1.30). Catalysed by glycerol kinase: HIMB59_00002600, HIMB59_00006550.
  sn-Glycerol 3-phosphate <=> Glycerone phosphate. sn-Glycerol 3-phosphate + FAD <=> Glycerone phosphate + FADH2 (R00848, EC 1.1.5.3). Catalysed by glycerol-3-phosphate dehydrogenase: HIMB59_00002590.
  sn-Glycerol 3-phosphate <=> 1-Acyl-sn-glycerol 3-phosphate. Acyl phosphate + sn-Glycerol 3-phosphate <=> 1-Acyl-sn-glycerol 3-phosphate + Orthophosphate (R12241, EC 2.3.1.275). Catalysed by acyl phosphate:glycerol-3-phosphate acyltransferase: HIMB59_00014280.
  1,2-Diacyl-sn-glycerol <=> Phosphatidate. ATP + 1,2-Diacyl-sn-glycerol <=> ADP + Phosphatidate (R02240, EC 2.7.1.107). Catalysed by diacylglycerol kinase (ATP): HIMB59_00004640.
  CDP-diacylglycerol + Phosphatidylglycerol <=> Cardiolipin. Phosphatidylglycerol + CDP-diacylglycerol <=> Cardiolipin + CMP (R02030, EC 2.7.8.41). Catalysed by cardiolipin synthase (CMP-forming): HIMB59_00008050.
  D-Glucose 6-phosphate <=> D-Fructose 6-phosphate (R00771, EC 5.3.1.9). Catalysed by glucose-6-phosphate isomerase: HIMB59_00007390.
  D-Ornithine <=> 5-Amino-2-oxopentanoic acid. D-Ornithine + 2-Oxo acid <=> 5-Amino-2-oxopentanoic acid + D-Amino acid (R02459, EC 2.6.1.21). Catalysed by D-alanine transaminase: HIMB59_00011690.
  Glutathione <=> Cys-Gly. Glutathione + H2O <=> Cys-Gly + L-Glutamate (R00494, EC 3.4.19.13). Catalysed by gamma-glutamyltranspeptidase / glutathione hydrolase: HIMB59_00011800.
  Cys-Gly <=> Glycine + L-Cysteine. Cys-Gly + H2O <=> L-Cysteine + Glycine (R00899, EC 3.4.11.1). Catalysed by leucyl aminopeptidase: HIMB59_00008120, HIMB59_00014360.
  Glutathione <=> (5-L-Glutamyl)-L-amino acid. Glutathione + L-Amino acid <=> Cys-Gly + (5-L-Glutamyl)-L-amino acid (R01262, EC 2.3.2.2). Catalysed by gamma-glutamyltranspeptidase / glutathione hydrolase: HIMB59_00011800.
  R-S-Glutathione <=> R-S-Cysteinylglycine. R-S-Glutathione + H2O <=> R-S-Cysteinylglycine + L-Glutamate (R03916, EC 2.3.2.2). Catalysed by gamma-glutamyltranspeptidase / glutathione hydrolase: HIMB59_00011800.
  R-S-Cysteinylglycine <=> S-Substituted L-cysteine. R-S-Cysteinylglycine + H2O <=> S-Substituted L-cysteine + Glycine (R04951, EC 3.4.11.1). Catalysed by leucyl aminopeptidase: HIMB59_00008120, HIMB59_00014360.
  Glutathione disulfide <=> Glutathione. 2 Glutathione + NADP+ <=> Glutathione disulfide + NADPH + H+ (R00115, EC 1.8.1.7). Catalysed by glutathione reductase (NADPH): HIMB59_00011790.
  Glutathione disulfide <=> Glutathione. Hydrogen peroxide + 2 Glutathione <=> Glutathione disulfide + 2 H2O (R00274, EC 1.11.1.9). Catalysed by glutathione peroxidase: HIMB59_00001440.
  L-Fuculose 1-phosphate <=> Glycerone phosphate. L-Fuculose 1-phosphate <=> Glycerone phosphate + (S)-Lactaldehyde (R02262, EC 4.1.2.17). Catalysed by L-fuculose-phosphate aldolase: HIMB59_00002580.
  L-Asparagine <=> L-Aspartate. ATP + L-Aspartate + L-Glutamine + H2O <=> AMP + Diphosphate + L-Asparagine + L-Glutamate (R00578, EC 6.3.5.4). Catalysed by asparagine synthase (glutamine-hydrolysing): HIMB59_00014810, HIMB59_00015140.
  ITP <=> IMP. ITP + H2O <=> IMP + Diphosphate (R00720, EC 3.6.1.66). Catalysed by XTP/dITP diphosphohydrolase: HIMB59_00003930; nucleoside triphosphate diphosphatase: HIMB59_00011810.
  ITP <=> IDP. ATP + IDP <=> ADP + ITP (R00722, EC 2.7.4.6). Catalysed by nucleoside-diphosphate kinase: HIMB59_00014350.
  Mannitol <=> D-Fructose. Mannitol + NAD+ <=> D-Fructose + NADH + H+ (R00868, EC 1.1.1.67). Catalysed by mannitol 2-dehydrogenase: HIMB59_00005660.
  D-Sorbitol <=> D-Fructose. D-Sorbitol + NAD+ <=> D-Fructose + NADH + H+ (R00875, EC 1.1.1.-). Catalysed by galactitol 2-dehydrogenase / sorbitol dehydrogenase: HIMB59_00005670.
  Dolichyl phosphate D-mannose <=> GDP-mannose + Dolichyl phosphate. GDP-mannose + Dolichyl phosphate <=> GDP + Dolichyl phosphate D-mannose (R01009, EC 2.4.1.83). Catalysed by dolichol-phosphate mannosyltransferase: HIMB59_00014900, HIMB59_00015000.
  D-Ribose <=> D-Ribose 5-phosphate. ATP + D-Ribose <=> ADP + D-Ribose 5-phosphate (R01051, EC 2.7.1.15). Catalysed by ribokinase: HIMB59_00006440.
  ADP-ribose <=> D-Ribose 5-phosphate. ADP-ribose + H2O <=> AMP + D-Ribose 5-phosphate (R01054, EC 3.6.1.13, 3.6.1.-). Catalysed by ADP-ribose diphosphatase: HIMB59_00012070.
  O-Acetyl-L-homoserine <=> L-Homocysteine. O-Acetyl-L-homoserine + Hydrogen sulfide <=> L-Homocysteine + Acetate (R01287, EC 2.5.1.49). Catalysed by O-acetylhomoserine (thiol)-lyase: HIMB59_00004340, HIMB59_00011970.
  Acyl-[acyl-carrier protein] <=> trans-2,3-Dehydroacyl-[acyl-carrier protein]. Acyl-[acyl-carrier protein] + NADP+ <=> trans-2,3-Dehydroacyl-[acyl-carrier protein] + NADPH + H+ (R01404, EC 1.3.1.10). Catalysed by enoyl-[acyl-carrier protein] reductase I: HIMB59_00004820, HIMB59_00009780.
  D-Xylose <=> D-Xylulose (R01432, EC 5.3.1.5). Catalysed by xylose isomerase: HIMB59_00006860.
  Pyridoxal <=> Pyridoxamine. Pyridoxamine + H2O + Oxygen <=> Pyridoxal + Ammonia + Hydrogen peroxide (R01710, EC 1.4.3.5). Catalysed by pyridoxamine 5'-phosphate oxidase: HIMB59_00009790.
  Pyridoxal <=> Pyridoxine. Pyridoxine + Oxygen <=> Pyridoxal + Hydrogen peroxide (R01711, EC 1.4.3.5). Catalysed by pyridoxamine 5'-phosphate oxidase: HIMB59_00009790.
  (R)-S-Lactoylglutathione <=> (R)-Lactate. (R)-S-Lactoylglutathione + H2O <=> Glutathione + (R)-Lactate (R01736, EC 3.1.2.6). Catalysed by hydroxyacylglutathione hydrolase: HIMB59_00007100.
  O-Acetyl-L-homoserine <=> L-Homoserine. Acetyl-CoA + L-Homoserine <=> CoA + O-Acetyl-L-homoserine (R01776, EC 2.3.1.31). Catalysed by homoserine O-acetyltransferase/O-succinyltransferase: HIMB59_00007150.
  O-Acetyl-L-homoserine <=> L-Homocysteine. O-Acetyl-L-homoserine + Thiosulfate + Thioredoxin + H+ <=> L-Homocysteine + Sulfite + Thioredoxin disulfide + Acetate (R02026). Catalysed by O-acetylhomoserine (thiol)-lyase: HIMB59_00004340, HIMB59_00011970.
  Imidazole-4-acetaldehyde <=> Imidazole-4-acetate. Imidazole-4-acetaldehyde + NAD+ + H2O <=> Imidazole-4-acetate + NADH + H+ (R04065, EC 1.2.1.3). Catalysed by aldehyde dehydrogenase (NAD+): HIMB59_00011230.
  Nicotinamide D-ribonucleotide <=> NAD+. NAD+ + H2O <=> AMP + Nicotinamide D-ribonucleotide (R00103, EC 3.6.1.9). Catalysed by nucleoside triphosphate diphosphatase: HIMB59_00011810.
  Nicotinamide D-ribonucleotide <=> NAD+. ATP + Nicotinamide D-ribonucleotide <=> Diphosphate + NAD+ (R00137, EC 2.7.7.18). Catalysed by nicotinate-nucleotide adenylyltransferase: HIMB59_00001910.
  Nicotinamide D-ribonucleotide <=> Nicotinate D-ribonucleotide. Nicotinamide D-ribonucleotide + H2O <=> Nicotinate D-ribonucleotide + Ammonia (R02322, EC 3.5.1.42). Catalysed by nicotinamide-nucleotide amidase: HIMB59_00001630.
  (R)-S-Lactoylglutathione <=> Methylglyoxal. (R)-S-Lactoylglutathione <=> Glutathione + Methylglyoxal (R02530, EC 4.4.1.5). Catalysed by lactoylglutathione lyase: HIMB59_00013640.
  beta-D-Fructose 6-phosphate <=> alpha-D-Glucose 6-phosphate. alpha-D-Glucose 6-phosphate <=> beta-D-Fructose 6-phosphate (R02740, EC 5.3.1.9). Catalysed by glucose-6-phosphate isomerase: HIMB59_00007390.
  2-Deoxy-D-ribose 5-phosphate <=> Deoxyribose. 2-Deoxy-D-ribose 5-phosphate + ADP <=> Deoxyribose + ATP (R02750, EC 2.7.1.15). Catalysed by ribokinase: HIMB59_00006440.
  3-Oxoacyl-[acyl-carrier protein] <=> (3R)-3-Hydroxyacyl-[acyl-carrier protein]. (3R)-3-Hydroxyacyl-[acyl-carrier protein] + NADP+ <=> 3-Oxoacyl-[acyl-carrier protein] + NADPH + H+ (R02767, EC 1.1.1.100). Catalysed by 3-oxoacyl-[acyl-carrier protein] reductase: HIMB59_00002540, HIMB59_00014460.
  (3R)-3-Hydroxyacyl-[acyl-carrier protein] <=> trans-2,3-Dehydroacyl-[acyl-carrier protein]. (3R)-3-Hydroxyacyl-[acyl-carrier protein] <=> trans-2,3-Dehydroacyl-[acyl-carrier protein] + H2O (R10208, EC 4.2.1.59). Catalysed by 3-hydroxyacyl-[acyl-carrier protein] dehydratase / trans-2-decenoyl-[acyl-carrier protein] isomerase: HIMB59_00004840; 3-hydroxyacyl-[acyl-carrier-protein] dehydratase: HIMB59_00012500.
  UDP-N-acetylmuramoyl-L-alanine <=> UDP-N-acetylmuramoyl-L-alanyl-D-glutamate. ATP + UDP-N-acetylmuramoyl-L-alanine + D-Glutamate <=> ADP + Orthophosphate + UDP-N-acetylmuramoyl-L-alanyl-D-glutamate (R02783, EC 6.3.2.9). Catalysed by UDP-N-acetylmuramoylalanine--D-glutamate ligase: HIMB59_00009710.
  UDP-N-acetylmuramoyl-L-alanyl-gamma-D-glutamyl-L-lysine <=> UDPMurNAc(oyl-L-Ala-D-gamma-Glu-L-Lys-D-Ala-D-Ala). ATP + UDP-N-acetylmuramoyl-L-alanyl-gamma-D-glutamyl-L-lysine + D-Alanyl-D-alanine <=> ADP + Orthophosphate + UDPMurNAc(oyl-L-Ala-D-gamma-Glu-L-Lys-D-Ala-D-Ala) (R04573, EC 6.3.2.10). Catalysed by UDP-N-acetylmuramoyl-tripeptide--D-alanyl-D-alanine ligase: HIMB59_00009690.
  UDPMurNAc(oyl-L-Ala-D-gamma-Glu-L-Lys-D-Ala-D-Ala) <=> MurAc(oyl-L-Ala-D-gamma-Glu-L-Lys-D-Ala-D-Ala)-diphospho-undecaprenol. UDPMurNAc(oyl-L-Ala-D-gamma-Glu-L-Lys-D-Ala-D-Ala) + di-trans,poly-cis-Undecaprenyl phosphate <=> UMP + MurAc(oyl-L-Ala-D-gamma-Glu-L-Lys-D-Ala-D-Ala)-diphospho-undecaprenol (R05629, EC 2.7.8.13). Catalysed by phospho-N-acetylmuramoyl-pentapeptide-transferase: HIMB59_00009700.
  MurAc(oyl-L-Ala-D-gamma-Glu-L-Lys-D-Ala-D-Ala)-diphospho-undecaprenol <=> Undecaprenyl-diphospho-N-acetylmuramoyl-(N-acetylglucosamine)-L-alanyl-gamma-D-glutamyl-L-lysyl-D-alanyl-D-alanine. MurAc(oyl-L-Ala-D-gamma-Glu-L-Lys-D-Ala-D-Ala)-diphospho-undecaprenol + UDP-N-acetyl-alpha-D-glucosamine <=> Undecaprenyl-diphospho-N-acetylmuramoyl-(N-acetylglucosamine)-L-alanyl-gamma-D-glutamyl-L-lysyl-D-alanyl-D-alanine + UDP (R05662, EC 2.4.1.227). Catalysed by UDP-N-acetylglucosamine--N-acetylmuramyl-(pentapeptide) pyrophosphoryl-undecaprenol N-acetylglucosamine transferase: HIMB59_00000260.
  XTP <=> Xanthosine 5'-phosphate. XTP + H2O <=> Xanthosine 5'-phosphate + Diphosphate (R02720, EC 3.6.1.66). Catalysed by XTP/dITP diphosphohydrolase: HIMB59_00003930.
  Pantetheine <=> Pantetheine 4'-phosphate. ATP + Pantetheine <=> ADP + Pantetheine 4'-phosphate (R02971, EC 2.7.1.33). Catalysed by type III pantothenate kinase: HIMB59_00012670.
  UDP-N-acetylmuramoyl-L-alanine <=> UDP-N-acetylmuramate. ATP + UDP-N-acetylmuramate + L-Alanine <=> ADP + Orthophosphate + UDP-N-acetylmuramoyl-L-alanine (R03193, EC 6.3.2.8). Catalysed by UDP-N-acetylmuramate--alanine ligase: HIMB59_00000250.
  4-Trimethylammoniobutanal <=> 4-Trimethylammoniobutanoate. 4-Trimethylammoniobutanal + NAD+ + H2O <=> 4-Trimethylammoniobutanoate + NADH + H+ (R03283, EC 1.2.1.3). Catalysed by aldehyde dehydrogenase (NAD+): HIMB59_00011230.
  4-Trimethylammoniobutanoate <=> Carnitine. 4-Trimethylammoniobutanoate + 2-Oxoglutarate + Oxygen <=> Carnitine + Succinate + CO2 (R02397, EC 1.14.11.1). Catalysed by gamma-butyrobetaine dioxygenase: HIMB59_00001420.
  2',3'-Cyclic AMP <=> 3'-AMP. 2',3'-Cyclic AMP + H2O <=> 3'-AMP (R03537, EC 3.1.4.16). Catalysed by 2',3'-cyclic-nucleotide 2'-phosphodiesterase: HIMB59_00000430.
  2',3'-Cyclic UMP <=> 3'-UMP. 2',3'-Cyclic UMP + H2O <=> 3'-UMP (R03538, EC 3.1.4.16). Catalysed by 2',3'-cyclic-nucleotide 2'-phosphodiesterase: HIMB59_00000430.
  Carbamate <=> Carbamoyl phosphate. ATP + Carbamate <=> ADP + Carbamoyl phosphate (R01395, EC 6.3.5.5). Catalysed by carbamoyl-phosphate synthase large subunit: HIMB59_00009480; carbamoyl-phosphate synthase small subunit: HIMB59_00009490.
  D-Allose 6-phosphate <=> D-Allulose 6-phosphate (R09030, EC 5.3.1.6). Catalysed by ribose 5-phosphate isomerase B: HIMB59_00002520, HIMB59_00014120.
  L-Selenocysteine <=> L-Alanine + Hydrogen selenide. L-Selenocysteine + Reduced acceptor <=> Hydrogen selenide + L-Alanine + Acceptor (R03599, EC 4.4.1.16). Catalysed by cysteine desulfurase / selenocysteine lyase: HIMB59_00013030.
  2',3'-Cyclic CMP <=> 3'-CMP. 2',3'-Cyclic CMP + H2O <=> 3'-CMP (R03929, EC 3.1.4.16). Catalysed by 2',3'-cyclic-nucleotide 2'-phosphodiesterase: HIMB59_00000430.
  5-Hydroxyindoleacetaldehyde <=> 5-Hydroxyindoleacetate. 5-Hydroxyindoleacetaldehyde + NAD+ + H2O <=> 5-Hydroxyindoleacetate + H+ + NADH (R04903, EC 1.2.1.3). Catalysed by aldehyde dehydrogenase (NAD+): HIMB59_00011230.
  Se-Methyl-L-selenocysteine <=> Methaneselenol. Se-Methyl-L-selenocysteine + H2O <=> Pyruvate + Ammonia + Methaneselenol (R09366, EC 4.4.1.1). Catalysed by cystathionine gamma-lyase: HIMB59_00004050.
  L-Selenomethionine <=> Methaneselenol. L-Selenomethionine + H2O <=> Methaneselenol + Ammonia + 2-Oxobutanoate (R04770, EC 4.4.1.1). Catalysed by cystathionine gamma-lyase: HIMB59_00004050.
  L-Selenomethionine <=> Selenomethionyl-tRNA(Met). ATP + L-Selenomethionine + tRNA(Met) <=> AMP + Diphosphate + Selenomethionyl-tRNA(Met) (R04773, EC 6.1.1.10). Catalysed by methionyl-tRNA synthetase: HIMB59_00011600.
  2',3'-Cyclic GMP <=> Guanosine 3'-phosphate. 2',3'-Cyclic GMP + H2O <=> Guanosine 3'-phosphate (R05135, EC 3.1.4.16). Catalysed by 2',3'-cyclic-nucleotide 2'-phosphodiesterase: HIMB59_00000430.
  trans-3-Chloroacrylic acid <=> trans-3-Chloroallyl aldehyde. trans-3-Chloroallyl aldehyde + H2O <=> trans-3-Chloroacrylic acid + 2 H+ (R05237, EC 1.2.1.3). Catalysed by aldehyde dehydrogenase (NAD+): HIMB59_00011230.
  cis-3-Chloroacrylic acid <=> cis-3-Chloroallyl aldehyde. cis-3-Chloroallyl aldehyde + H2O <=> cis-3-Chloroacrylic acid + 2 H+ (R05238, EC 1.2.1.3). Catalysed by aldehyde dehydrogenase (NAD+): HIMB59_00011230.
  Chloroacetic acid <=> Chloroacetaldehyde. Chloroacetaldehyde + NAD+ + H2O <=> Chloroacetic acid + NADH + H+ (R05286, EC 1.2.1.3). Catalysed by aldehyde dehydrogenase (NAD+): HIMB59_00011230.
  1D-chiro-Inositol <=> 1-Keto-D-chiro-inositol. 1D-chiro-Inositol + NAD+ <=> 1-Keto-D-chiro-inositol + NADH + H+ (R09951, EC 1.1.1.369). Catalysed by myo-inositol 2-dehydrogenase / D-chiro-inositol 1-dehydrogenase: HIMB59_00006630.
  Linamarin <=> Acetone cyanohydrin. Linamarin + H2O <=> Acetone cyanohydrin + beta-D-Glucose (R10040, EC 3.2.1.21). Catalysed by beta-glucosidase: HIMB59_00005470.
  Propan-2-ol <=> Acetone. Propan-2-ol + NAD+ <=> Acetone + NADH + H+ (R10703, EC 1.1.1.-). Catalysed by NAD+-dependent secondary alcohol dehydrogenase Adh1: HIMB59_00005350.
  (S)-2-Aminobutanoate <=> 2-Oxobutanoate. (S)-2-Aminobutanoate + 2-Oxoglutarate <=> 2-Oxobutanoate + L-Glutamate (R10991, EC 2.6.1.42). Catalysed by branched-chain amino acid aminotransferase: HIMB59_00008020.
  (S)-2-Aminobutanoate <=> gamma-L-Glutamyl-L-2-aminobutyrate. ATP + L-Glutamate + (S)-2-Aminobutanoate <=> ADP + Orthophosphate + gamma-L-Glutamyl-L-2-aminobutyrate (R10993, EC 6.3.2.2). Catalysed by glutamate---cysteine ligase: HIMB59_00008140.
  gamma-L-Glutamyl-L-2-aminobutyrate <=> Ophthalmate. ATP + gamma-L-Glutamyl-L-2-aminobutyrate + Glycine <=> ADP + Orthophosphate + Ophthalmate (R10994, EC 6.3.2.3). Catalysed by glutathione synthase: HIMB59_00008150.
  Acyl-[acyl-carrier protein] <=> Acyl phosphate. Acyl-[acyl-carrier protein] + Orthophosphate <=> Acyl phosphate + Acyl-carrier protein (R12240, EC 2.3.1.274). Catalysed by phosphate acyltransferase: HIMB59_00014020.
  Daidzin <=> Daidzein. Daidzin + H2O <=> Daidzein + beta-D-Glucose (R13051, EC 3.2.1.21). Catalysed by beta-glucosidase: HIMB59_00005470.
  2-Aminoethylphosphonate <=> Phosphonoacetaldehyde. 2-Aminoethylphosphonate + Oxygen + H2O <=> Phosphonoacetaldehyde + Ammonia + Hydrogen peroxide (R13389, EC 1.5.3.27). Catalysed by 2-(methylaminoethyl)phosphonate oxidase: HIMB59_00004490.
  Acyl-[acyl-carrier protein] + Malonyl-[acyl-carrier protein] <=> 3-Oxoacyl-[acyl-carrier protein] + CO2 + Acyl-carrier protein (R02768, EC 2.3.1.179, 2.3.1.41). Catalysed by 3-oxoacyl-[acyl-carrier-protein] synthase I: HIMB59_00004830; 3-oxoacyl-[acyl-carrier-protein] synthase II: HIMB59_00014440.

Other genes on the map
  HIMB59_00007850: ubiquinol-cytochrome c reductase, iron-sulfur subunit [K00411; EC 7.1.1.8]
  HIMB59_00007860: cytochrome b/b6/petD-like heme-binding protein,cytochrome b/b6/petD C-terminal domain-like protein [K00412]
  HIMB59_00007870: cytochrome C1 family [K00413]
  HIMB59_00007650: ATP synthase B/B' CF(0) [K02109]
  HIMB59_00007660: ATP synthase B/B' CF(0) [K02109]
  HIMB59_00001980: ATP synthase F1 subcomplex alpha subunit [K02111; EC 7.1.2.2, 7.2.2.1]
  HIMB59_00001960: ATP synthase F1 subcomplex beta subunit [K02112; EC 7.1.2.2, 7.2.2.1]
  HIMB59_00001990: ATP synthase F1 subcomplex delta subunit [K02113]
  HIMB59_00001950: ATP synthase, F1 epsilon subunit [K02114]
  HIMB59_00001970: ATP synthase, F1 gamma subunit [K02115]
  HIMB59_00007560: cytochrome c oxidase assembly protein CtaG/Cox11 [K02258]
  HIMB59_00007540: cytochrome c oxidase, subunit I [K02274; EC 7.1.1.9]
  HIMB59_00007530: cytochrome c oxidase, subunit II [K02275; EC 7.1.1.9]
  HIMB59_00007570: cytochrome c oxidase, subunit III [K02276; EC 7.1.1.9]
  HIMB59_00006450: RbsD/FucU transport protein [K02431; EC 5.1.3.29]
  HIMB59_00009670: penicilin-binding protein, transpeptidase family [K03587; EC 3.4.16.4]
  HIMB59_00010530: penicillin-binding protein, 1A family [K05366; EC 2.4.99.28, 3.4.16.4]
  HIMB59_00008740: peptidoglycan glycosyltransferase [K05515; EC 3.4.16.4]
  HIMB59_00010430: serine-type D-Ala-D-Ala carboxypeptidase [K07258; EC 3.4.16.4]
  HIMB59_00011570: D-Ala-D-Ala carboxypeptidase family protein,D-alanyl-D-alanine carboxypeptidase [K07258; EC 3.4.16.4]
  HIMB59_00002330: cytochrome c [K08738]
  HIMB59_00005630: dehydrogenase, FMN-dependent [K29125; EC 1.1.5.15]

The pathway described above: Metabolic pathways - Alpha proteobacterium HIMB59
KEGG pathway apc01100

Modules complete in this genome
  Valine/isoleucine biosynthesis, pyruvate => valine / 2-oxobutanoate => isoleucine (M00019)
  Cysteine biosynthesis, serine => cysteine (M00021)
  Tryptophan biosynthesis, chorismate => tryptophan (M00023)
  De novo purine biosynthesis, PRPP + glutamine => IMP (M00048)
  Adenine ribonucleotide biosynthesis, IMP => ADP,ATP (M00049)
  Guanine ribonucleotide biosynthesis, IMP => GDP,GTP (M00050)
  Pyrimidine ribonucleotide biosynthesis, UMP => UDP/UTP,CDP/CTP (M00052)
  Deoxyribonucleotide biosynthesis, ADP/GDP/CDP/UDP => dATP/dGTP/dCTP/dUTP (M00053)
  beta-Oxidation, acyl-CoA synthesis (M00086)
  C1-unit interconversion, prokaryotes (M00140)
  NADH:quinone oxidoreductase, prokaryotes (M00144)
  Citrate cycle, first carbon oxidation, oxaloacetate => 2-oxoglutarate (M00010)
  Citrate cycle, second carbon oxidation, 2-oxoglutarate => oxaloacetate (M00011)
  Glycolysis, core module involving three-carbon compounds (M00002)
  PRPP biosynthesis, ribose-5P => PRPP (M00005)
  Glutathione biosynthesis, glutamate => glutathione (M00118)
  Pentose phosphate pathway, non-oxidative phase, fructose-6P => ribose-5P (M00007)
  Proline biosynthesis, glutamate => proline (M00015)
  Lysine biosynthesis, succinyl-DAP pathway, aspartate => lysine (M00016)
  Threonine biosynthesis, aspartate => homoserine => threonine (M00018)
  Coenzyme A biosynthesis, pantothenate => CoA (M00120)
  Lycopene biosynthesis, geranylgeranyl-PP => lycopene (M00097)
  Cytochrome bc1 complex respiratory unit (M00151)
  Cytochrome c oxidase, prokaryotes (M00155)
  Leucine biosynthesis, 2-oxoisovalerate => 2-oxoisocaproate (M00432)
  Fatty acid biosynthesis, elongation (M00083)
  Pyruvate oxidation, pyruvate => acetyl-CoA (M00307)
  Phosphatidylethanolamine (PE) biosynthesis, PA => PS => PE (M00093)
  Arginine biosynthesis, ornithine => arginine (M00844)
  Lipoic acid biosynthesis, plants and bacteria, octanoyl-ACP => dihydrolipoyl-E2/H (M00881)
  Pyrimidine deoxyribonucleotide biosynthesis, UDP => dTTP (M00938)
  UDP-GlcNAc biosynthesis, prokaryotes, Fru-6P => UDP-GlcNAc (M00909)
  UDP-MurNAc biosynthesis, Fru-6P => UDP-MurNAc (M00995)

Related pathways
  Glycolysis / Gluconeogenesis; Citrate cycle (TCA cycle); Pentose phosphate pathway; Pentose and glucuronate interconversions; Fructose and mannose metabolism; Galactose metabolism; Ascorbate and aldarate metabolism; Fatty acid biosynthesis; Fatty acid degradation; Ubiquinone and other terpenoid-quinone biosynthesis; Oxidative phosphorylation; Arginine biosynthesis; Purine metabolism; Pyrimidine metabolism; Alanine, aspartate and glutamate metabolism; Glycine, serine and threonine metabolism; Monobactam biosynthesis; Cysteine and methionine metabolism; Valine, leucine and isoleucine degradation; Valine, leucine and isoleucine biosynthesis; Lysine biosynthesis; Lysine degradation; Arginine and proline metabolism; Carbapenem biosynthesis; Histidine metabolism; Tyrosine metabolism; Phenylalanine metabolism; Benzoate degradation; Tryptophan metabolism; Phenylalanine, tyrosine and tryptophan biosynthesis; Novobiocin biosynthesis; beta-Alanine metabolism; Taurine and hypotaurine metabolism; Phosphonate and phosphinate metabolism; Selenocompound metabolism; Cyanoamino acid metabolism; D-Amino acid metabolism; Glutathione metabolism; Starch and sucrose metabolism; Amino sugar and nucleotide sugar metabolism; Streptomycin biosynthesis; Lipopolysaccharide biosynthesis; O-Antigen nucleotide sugar biosynthesis; Exopolysaccharide biosynthesis; Peptidoglycan biosynthesis; Teichoic acid biosynthesis; Glycerolipid metabolism; Inositol phosphate metabolism; Glycerophospholipid metabolism; Pyruvate metabolism; Chloroalkane and chloroalkene degradation; Glyoxylate and dicarboxylate metabolism; Propanoate metabolism; Butanoate metabolism; C5-Branched dibasic acid metabolism; One carbon pool by folate; Methane metabolism; Carbon fixation by Calvin cycle; Other carbon fixation pathways; Thiamine metabolism; Riboflavin metabolism; Vitamin B6 metabolism; Nicotinate and nicotinamide metabolism; Pantothenate and CoA biosynthesis; Biotin metabolism; Lipoic acid metabolism; Folate biosynthesis; Porphyrin metabolism; Terpenoid backbone biosynthesis; Carotenoid biosynthesis; Nitrogen metabolism; Sulfur metabolism; Degradation of flavonoids; Biosynthesis of various plant secondary metabolites
